One subsystem of Model Exported from COBRA Toolbox (emilpaulitz/PCM), a genome-scale metabolic model of an organism or community that the file does not name: 4 reactions and 6 genes.

reaction | equation | compartment | EC | gene rule | PMID
S-methyl-5-thio-D-ribulose-1-phosphate hydro-lyase | S-Methyl-5-thio-D-ribulose 1-phosphate -> H2O, water + 2,3-Diketo-5-methylthiopentyl-1-phosphate | chloroplast | 4.2.1.109 | KAF6260595.1 or KAF8058093.1 | -
2-oxoglutaramate amidohydrolase | H2O, water + 2-Oxoglutaramate -> Ammonia + alpha-Ketoglutarate, 2-Oxoglutarate + H+, proton | chloroplast | 3.5.1.111, 3.5.1.3 | lcl_NC_053044.1_prot_XP_003603190.1_5096 | -
2-hydroxy-5-(methylthio)-3-oxopent-1-enyl phosphate phosphohydrolase | H2O, water + 2-Hydroxy-3-keto-5-methylthiopentenyl-1-phosphate -> Orthophosphate + 2 H+, proton + 1,2-Dihydroxy-5-(methylthio)pent-1-en-3-one | chloroplast | 3.1.3.77, 3.1.3.87 | Potri.011G118132 or Potri.011G118066 or Potri.001G399000 | -
2,3-diketo-5-methylthiopentyl-1-phosphate keto---enol-isomerase | 2,3-Diketo-5-methylthiopentyl-1-phosphate -> 2-Hydroxy-3-keto-5-methylthiopentenyl-1-phosphate | chloroplast | 3.1.3.77, 5.3.2.5 | Potri.011G118132 or Potri.011G118066 or Potri.001G399000 | -

Subsystem: MetaCyc:S-methyl-5-thio-alpha-D-ribose 1-phosphate degradation I